A KEGG organism pathway
Organism: Providencia stuartii MRSN 2154 (Prokaryotes > Bacteria > Enterobacteria > Providencia) (part 8 of 8)
Derived from the reference map by orthology, which does not show that the pathway is active here.

[Further reactions]
* Nitroalkane <=> Nitrite. Ethylnitronate + Oxygen + Reduced FMN <=> Acetaldehyde + Nitrite + FMN + H2O (R00025, EC 1.13.12.16). Catalysed by nitronate monooxygenase: S70_08915.
* Pyridoxal <=> Pyridoxal phosphate. Pyridoxal phosphate + H2O <=> Pyridoxal + Orthophosphate (R00173, EC 3.1.3.74). Catalysed by pyridoxal phosphatase: S70_15910; sugar-phosphatase / pyridoxal phosphatase: S70_11830.
* (R)-Malate <=> Pyruvate. (R)-Malate + NAD+ <=> Pyruvate + CO2 + NADH + H+ (R00215, EC 1.1.1.83). Catalysed by tartrate dehydrogenase/decarboxylase / D-malate dehydrogenase: S70_07455.
* 4-Hydroxy-2-oxoglutarate <=> Glyoxylate. 4-Hydroxy-2-oxoglutarate <=> Pyruvate + Glyoxylate (R00470, EC 4.1.3.42). Catalysed by 2-dehydro-3-deoxyphosphogluconate aldolase / (4S)-4-hydroxy-2-oxoglutarate aldolase: S70_08460, S70_18445.
* L-Asparagine <=> L-Aspartate. ATP + L-Aspartate + Ammonia <=> AMP + Diphosphate + L-Asparagine (R00483, EC 6.3.1.1). Catalysed by aspartate--ammonia ligase: S70_10255.
* L-Asparagine <=> L-Aspartate. L-Asparagine + H2O <=> L-Aspartate + Ammonia (R00485, EC 3.5.1.1). Catalysed by L-asparaginase: ansA (S70_00720), ansB (S70_16610); L-asparaginase / beta-aspartyl-peptidase: S70_08325.
* ITP <=> IDP. ITP + H2O <=> IDP + Orthophosphate (R00719, EC 3.6.1.73). Catalysed by inosine/xanthosine triphosphatase: S70_07320.
* ITP <=> IMP. ITP + H2O <=> IMP + Diphosphate (R00720, EC 3.6.1.66). Catalysed by XTP/dITP diphosphohydrolase: S70_06070; nucleoside triphosphate diphosphatase: mazG.
* ITP <=> IDP. ATP + IDP <=> ADP + ITP (R00722, EC 2.7.4.6). Catalysed by nucleoside-diphosphate kinase: S70_02955.
* Ethanol <=> Acetaldehyde. Ethanol + NAD+ <=> Acetaldehyde + NADH + H+ (R00754, EC 1.1.1.1). Catalysed by S-(hydroxymethyl)glutathione dehydrogenase / alcohol dehydrogenase: S70_20825; acetaldehyde dehydrogenase / alcohol dehydrogenase: S70_00650.
* Mannitol <=> D-Fructose. Mannitol + NAD+ <=> D-Fructose + NADH + H+ (R00868, EC 1.1.1.11). Catalysed by D-arabinitol 4-dehydrogenase: S70_13285.
* D-Ribose <=> D-Ribose 5-phosphate. ATP + D-Ribose <=> ADP + D-Ribose 5-phosphate (R01051, EC 2.7.1.15). Catalysed by ribokinase: S70_04250, S70_08000, S70_10220.
* ADP-ribose <=> D-Ribose 5-phosphate. ADP-ribose + H2O <=> AMP + D-Ribose 5-phosphate (R01054, EC 3.6.1.13, 3.6.1.-). Catalysed by ADP-ribose diphosphatase: nudF (S70_14605); ADP compounds hydrolase: nudE (S70_10050).
* Butanal <=> Butanoyl-CoA. Butanal + CoA + NAD+ <=> Butanoyl-CoA + NADH + H+ (R01172, EC 1.2.1.10). Catalysed by acetaldehyde dehydrogenase / alcohol dehydrogenase: S70_00650.
* O-Acetyl-L-homoserine <=> L-Homocysteine. O-Acetyl-L-homoserine + Hydrogen sulfide <=> L-Homocysteine + Acetate (R01287, EC 2.5.1.49). Catalysed by O-acetylhomoserine (thiol)-lyase: S70_08190.
* Acyl-[acyl-carrier protein] <=> trans-2,3-Dehydroacyl-[acyl-carrier protein]. Acyl-[acyl-carrier protein] + NADP+ <=> trans-2,3-Dehydroacyl-[acyl-carrier protein] + NADPH + H+ (R01404, EC 1.3.1.10). Catalysed by enoyl-[acyl-carrier protein] reductase I: S70_19655.
* Cob(I)alamin <=> Cobamide coenzyme. ATP + Cob(I)alamin <=> Triphosphate + Cobamide coenzyme (R01492, EC 2.5.1.17). Catalysed by cob(I)alamin adenosyltransferase: S70_00495.
* Deoxycytidine <=> dCMP. dCMP + H2O <=> Deoxycytidine + Orthophosphate (R01664, EC 3.1.3.5, 3.1.3.89). Catalysed by 5'/3'-nucleotidase: surE; 5'-deoxynucleotidase: S70_02420; 5'-nucleotidase / UDP-sugar diphosphatase: ushA.
* Pyridoxal <=> Pyridoxamine. Pyridoxamine + H2O + Oxygen <=> Pyridoxal + Ammonia + Hydrogen peroxide (R01710, EC 1.4.3.5). Catalysed by pyridoxamine 5'-phosphate oxidase: S70_19625.
* Pyridoxal <=> Pyridoxine. Pyridoxine + Oxygen <=> Pyridoxal + Hydrogen peroxide (R01711, EC 1.4.3.5). Catalysed by pyridoxamine 5'-phosphate oxidase: S70_19625.
* (R)-S-Lactoylglutathione <=> (R)-Lactate. (R)-S-Lactoylglutathione + H2O <=> Glutathione + (R)-Lactate (R01736, EC 3.1.2.6). Catalysed by hydroxyacylglutathione hydrolase: S70_06685, S70_17210.
* O-Acetyl-L-homoserine <=> L-Homoserine. Acetyl-CoA + L-Homoserine <=> CoA + O-Acetyl-L-homoserine (R01776, EC 2.3.1.31). Catalysed by homoserine O-succinyltransferase/O-acetyltransferase: S70_08480.
* O-Acetyl-L-homoserine <=> L-Homocysteine. O-Acetyl-L-homoserine + Thiosulfate + Thioredoxin + H+ <=> L-Homocysteine + Sulfite + Thioredoxin disulfide + Acetate (R02026). Catalysed by cystathionine gamma-synthase: S70_11205; O-acetylhomoserine (thiol)-lyase: S70_08190.
* Mannitol <=> D-Mannitol 1-phosphate. D-Mannitol 1-phosphate + H2O <=> Mannitol + Orthophosphate (R02167, EC 3.1.3.22). Catalysed by mannitol-1-/sugar-/sorbitol-6-phosphatase: S70_02430; mannitol-1-/sugar-/sorbitol-6-/2-deoxyglucose-6-phosphatase: S70_19225.
* Arachidonate <=> Phosphatidylcholine. Phosphatidylcholine + H2O <=> 1-Acyl-sn-glycero-3-phosphocholine + Arachidonate (R01317, EC 3.1.1.4). Catalysed by phospholipase A1/A2: S70_11815.
* Nicotinamide-beta-riboside <=> Nicotinamide. Nicotinamide-beta-riboside + Orthophosphate <=> Nicotinamide + alpha-D-Ribose 1-phosphate (R02294, EC 2.4.2.1). Catalysed by purine-nucleoside phosphorylase: S70_10690; purine-nucleoside phosphorylase: deoD.
* Nicotinamide-beta-riboside <=> Nicotinamide D-ribonucleotide. Nicotinamide D-ribonucleotide + H2O <=> Nicotinamide-beta-riboside + Orthophosphate (R02323, EC 3.1.3.5). Catalysed by 5'/3'-nucleotidase: surE; 5'-nucleotidase / UDP-sugar diphosphatase: ushA.
* Nicotinamide D-ribonucleotide <=> NAD+. NAD+ + H2O <=> AMP + Nicotinamide D-ribonucleotide (R00103, EC 3.6.1.22, 3.6.1.9). Catalysed by NAD+ diphosphatase: nudC; nucleoside triphosphate diphosphatase: mazG.
* Nicotinamide D-ribonucleotide <=> NAD+. ATP + Nicotinamide D-ribonucleotide <=> Diphosphate + NAD+ (R00137, EC 2.7.7.1, 2.7.7.18). Catalysed by nicotinate-nucleotide adenylyltransferase: nadD; HTH-type transcriptional regulator, transcriptional repressor of NAD biosynthesis genes: S70_07350.
* Nicotinamide D-ribonucleotide <=> Nicotinate D-ribonucleotide. Nicotinamide D-ribonucleotide + H2O <=> Nicotinate D-ribonucleotide + Ammonia (R02322, EC 3.5.1.42). Catalysed by nicotinamide-nucleotide amidase: S70_05865.
* Nicotinamide-beta-riboside <=> Nicotinamide D-ribonucleotide. ATP + Nicotinamide-beta-riboside <=> ADP + Nicotinamide D-ribonucleotide (R02324, EC 2.7.1.22). Catalysed by HTH-type transcriptional regulator, transcriptional repressor of NAD biosynthesis genes: S70_07350.
* Deoxycytidine <=> Deoxyuridine. Deoxycytidine + H2O <=> Deoxyuridine + Ammonia (R02485, EC 3.5.4.5). Catalysed by cytidine deaminase: S70_16180, S70_20760.
* Deoxyuridine <=> dUMP. ATP + Deoxyuridine <=> ADP + dUMP (R02099, EC 2.7.1.21). Catalysed by thymidine kinase: S70_00655.
* Deoxyuridine <=> dUMP. dUMP + H2O <=> Deoxyuridine + Orthophosphate (R02102, EC 3.1.3.5, 3.1.3.89). Catalysed by 5'/3'-nucleotidase: surE; 5'-deoxynucleotidase: S70_02420; 5'-nucleotidase / UDP-sugar diphosphatase: ushA.
* Deoxyuridine <=> Uracil. Deoxyuridine + Orthophosphate <=> Uracil + 2-Deoxy-D-ribose 1-phosphate (R02484, EC 2.4.2.3, 2.4.2.4, 2.4.2.1). Catalysed by uridine phosphorylase: S70_07770; thymidine phosphorylase: S70_07420; purine-nucleoside phosphorylase: S70_10690; purine-nucleoside phosphorylase: deoD.
* (R)-Lactaldehyde <=> Methylglyoxal. (R)-Lactaldehyde + NAD+ <=> Methylglyoxal + NADH + H+ (R02527, EC 1.1.1.79). Catalysed by glyoxylate/hydroxypyruvate reductase: S70_20155.
* (R)-S-Lactoylglutathione <=> Methylglyoxal. (R)-S-Lactoylglutathione <=> Glutathione + Methylglyoxal (R02530, EC 4.4.1.5). Catalysed by lactoylglutathione lyase: S70_19600.
* beta-D-Fructose 6-phosphate <=> alpha-D-Glucose 6-phosphate. alpha-D-Glucose 6-phosphate <=> beta-D-Fructose 6-phosphate (R02740, EC 5.3.1.9). Catalysed by glucose-6-phosphate isomerase: pgi.
* 2-Deoxy-D-ribose 1-phosphate <=> 2-Deoxy-D-ribose 5-phosphate (R02749, EC 5.4.2.7). Catalysed by phosphopentomutase: S70_07415.
* 2-Deoxy-D-ribose 5-phosphate <=> D-Glyceraldehyde 3-phosphate. 2-Deoxy-D-ribose 5-phosphate <=> D-Glyceraldehyde 3-phosphate + Acetaldehyde (R01066, EC 4.1.2.4). Catalysed by deoxyribose-phosphate aldolase: S70_07425, S70_08005.
* 2-Deoxy-D-ribose 5-phosphate <=> Deoxyribose. 2-Deoxy-D-ribose 5-phosphate + ADP <=> Deoxyribose + ATP (R02750, EC 2.7.1.15, 2.7.1.229). Catalysed by ribokinase: S70_04250, S70_08000, S70_10220.
* 3-Oxoacyl-[acyl-carrier protein] <=> (3R)-3-Hydroxyacyl-[acyl-carrier protein]. (3R)-3-Hydroxyacyl-[acyl-carrier protein] + NADP+ <=> 3-Oxoacyl-[acyl-carrier protein] + NADPH + H+ (R02767, EC 1.1.1.100). Catalysed by 3-oxoacyl-[acyl-carrier protein] reductase: S70_01515, fabG, S70_08850, S70_09965, S70_10115.
* (3R)-3-Hydroxyacyl-[acyl-carrier protein] <=> trans-2,3-Dehydroacyl-[acyl-carrier protein]. (3R)-3-Hydroxyacyl-[acyl-carrier protein] <=> trans-2,3-Dehydroacyl-[acyl-carrier protein] + H2O (R10208, EC 4.2.1.59). Catalysed by 3-hydroxyacyl-[acyl-carrier protein] dehydratase / trans-2-decenoyl-[acyl-carrier protein] isomerase: S70_17290; 3-hydroxyacyl-[acyl-carrier-protein] dehydratase: fabZ.
* UDP-N-acetylmuramoyl-L-alanine <=> UDP-N-acetylmuramoyl-L-alanyl-D-glutamate. ATP + UDP-N-acetylmuramoyl-L-alanine + D-Glutamate <=> ADP + Orthophosphate + UDP-N-acetylmuramoyl-L-alanyl-D-glutamate (R02783, EC 6.3.2.9). Catalysed by UDP-N-acetylmuramoylalanine--D-glutamate ligase: murD (S70_03875).
* UDP-N-acetylmuramoyl-L-alanyl-gamma-D-glutamyl-L-lysine <=> UDPMurNAc(oyl-L-Ala-D-gamma-Glu-L-Lys-D-Ala-D-Ala). ATP + UDP-N-acetylmuramoyl-L-alanyl-gamma-D-glutamyl-L-lysine + D-Alanyl-D-alanine <=> ADP + Orthophosphate + UDPMurNAc(oyl-L-Ala-D-gamma-Glu-L-Lys-D-Ala-D-Ala) (R04573, EC 6.3.2.10). Catalysed by UDP-N-acetylmuramoyl-tripeptide--D-alanyl-D-alanine ligase: S70_03885.
* UDPMurNAc(oyl-L-Ala-D-gamma-Glu-L-Lys-D-Ala-D-Ala) <=> MurAc(oyl-L-Ala-D-gamma-Glu-L-Lys-D-Ala-D-Ala)-diphospho-undecaprenol. UDPMurNAc(oyl-L-Ala-D-gamma-Glu-L-Lys-D-Ala-D-Ala) + di-trans,poly-cis-Undecaprenyl phosphate <=> UMP + MurAc(oyl-L-Ala-D-gamma-Glu-L-Lys-D-Ala-D-Ala)-diphospho-undecaprenol (R05629, EC 2.7.8.13). Catalysed by phospho-N-acetylmuramoyl-pentapeptide-transferase: mraY.
* MurAc(oyl-L-Ala-D-gamma-Glu-L-Lys-D-Ala-D-Ala)-diphospho-undecaprenol <=> Undecaprenyl-diphospho-N-acetylmuramoyl-(N-acetylglucosamine)-L-alanyl-gamma-D-glutamyl-L-lysyl-D-alanyl-D-alanine. MurAc(oyl-L-Ala-D-gamma-Glu-L-Lys-D-Ala-D-Ala)-diphospho-undecaprenol + UDP-N-acetyl-alpha-D-glucosamine <=> Undecaprenyl-diphospho-N-acetylmuramoyl-(N-acetylglucosamine)-L-alanyl-gamma-D-glutamyl-L-lysyl-D-alanyl-D-alanine + UDP (R05662, EC 2.4.1.227). Catalysed by UDP-N-acetylglucosamine--N-acetylmuramyl-(pentapeptide) pyrophosphoryl-undecaprenol N-acetylglucosamine transferase: murG.
* XTP <=> Xanthosine 5'-phosphate. XTP + H2O <=> Xanthosine 5'-phosphate + Diphosphate (R02720, EC 3.6.1.66). Catalysed by XTP/dITP diphosphohydrolase: S70_06070.
* Pantetheine <=> Pantetheine 4'-phosphate. ATP + Pantetheine <=> ADP + Pantetheine 4'-phosphate (R02971, EC 2.7.1.33). Catalysed by type I pantothenate kinase: S70_11315.
* UDP-N-acetylmuramoyl-L-alanine <=> UDP-N-acetylmuramate. ATP + UDP-N-acetylmuramate + L-Alanine <=> ADP + Orthophosphate + UDP-N-acetylmuramoyl-L-alanine (R03193, EC 6.3.2.8). Catalysed by UDP-N-acetylmuramate--alanine ligase: murC (S70_03860).
* O-Acetyl-L-homoserine <=> L-Cystathionine. O-Acetyl-L-homoserine + L-Cysteine <=> L-Cystathionine + Acetate (R03217, EC 2.5.1.48). Catalysed by cystathionine gamma-synthase: S70_11205.
* 3-Hydroxyphenylacetate <=> 3,4-Dihydroxyphenylacetate. 3-Hydroxyphenylacetate + Oxygen + NADH + H+ <=> 3,4-Dihydroxyphenylacetate + NAD+ + H2O (R03299, EC 1.14.14.9). Catalysed by 4-hydroxyphenylacetate 3-monooxygenase: S70_06520; flavin reductase (NADH): S70_06525.
* 2',3'-Cyclic AMP <=> 3'-AMP. 2',3'-Cyclic AMP + H2O <=> 3'-AMP (R03537, EC 3.1.4.16). Catalysed by 2',3'-cyclic-nucleotide 2'-phosphodiesterase / 3'-nucleotidase: cpdB (S70_07005), cpdB (S70_12380).
* 3'-AMP <=> Adenosine. 3'-AMP + H2O <=> Adenosine + Orthophosphate (R01562, EC 3.1.3.6). Catalysed by 2',3'-cyclic-nucleotide 2'-phosphodiesterase / 3'-nucleotidase: cpdB; 5'/3'-nucleotidase: surE.
* 2',3'-Cyclic UMP <=> 3'-UMP. 2',3'-Cyclic UMP + H2O <=> 3'-UMP (R03538, EC 3.1.4.16). Catalysed by 2',3'-cyclic-nucleotide 2'-phosphodiesterase / 3'-nucleotidase: cpdB.
* 3'-UMP <=> Uridine. 3'-UMP + H2O <=> Uridine + Orthophosphate (R01877, EC 3.1.3.6). Catalysed by 2',3'-cyclic-nucleotide 2'-phosphodiesterase / 3'-nucleotidase: cpdB; 5'/3'-nucleotidase: surE.
* Carbamate <=> Carbamoyl phosphate. ATP + Carbamate <=> ADP + Carbamoyl phosphate (R01395, EC 2.7.2.2, 6.3.5.5). Catalysed by carbamate kinase: S70_09685; carbamoyl-phosphate synthase large subunit: carB; carbamoyl-phosphate synthase small subunit: S70_07070.
* D-Allose 6-phosphate <=> D-Allulose 6-phosphate (R09030, EC 5.3.1.6). Catalysed by ribose 5-phosphate isomerase B: S70_13245.
* L-Selenocysteine <=> L-Alanine + Hydrogen selenide. L-Selenocysteine + Reduced acceptor <=> Hydrogen selenide + L-Alanine + Acceptor (R03599, EC 4.4.1.16). Catalysed by cysteine desulfurase / selenocysteine lyase: S70_19515.
* Hydrogen selenide <=> Selenophosphoric acid. ATP + Hydrogen selenide + H2O <=> AMP + Selenophosphoric acid + Orthophosphate (R03595, EC 2.7.9.3). Catalysed by selenide, water dikinase: S70_00705.
* Selenophosphoric acid <=> L-Selenocysteinyl-tRNA(Sec). L-Seryl-tRNA(Sec) + Selenophosphoric acid <=> L-Selenocysteinyl-tRNA(Sec) + Orthophosphate (R08219, EC 2.9.1.1). Catalysed by L-seryl-tRNA(Ser) seleniumtransferase: S70_10615, S70_14235.
* Linoleate <=> Phosphatidylcholine. Phosphatidylcholine + H2O <=> 1-Acyl-sn-glycero-3-phosphocholine + Linoleate (R07064, EC 3.1.1.4). Catalysed by phospholipase A1/A2: S70_11815.
* Glutaminyl-tRNA <=> L-Glutamine. ATP + L-Glutamine + tRNA(Gln) <=> AMP + Diphosphate + Glutaminyl-tRNA (R03652, EC 6.1.1.18). Catalysed by glutaminyl-tRNA synthetase: S70_15680.
* 2',3'-Cyclic CMP <=> 3'-CMP. 2',3'-Cyclic CMP + H2O <=> 3'-CMP (R03929, EC 3.1.4.16). Catalysed by 2',3'-cyclic-nucleotide 2'-phosphodiesterase / 3'-nucleotidase: cpdB.
* 3'-CMP <=> Cytidine. 3'-CMP + H2O <=> Cytidine + Orthophosphate (R02370, EC 3.1.3.6). Catalysed by 2',3'-cyclic-nucleotide 2'-phosphodiesterase / 3'-nucleotidase: cpdB; 5'/3'-nucleotidase: surE.
* 3-Hydroxyisovaleryl-CoA <=> 3-Methylcrotonyl-CoA. 3-Hydroxyisovaleryl-CoA <=> 3-Methylcrotonyl-CoA + H2O (R04137, EC 4.2.1.17). Catalysed by enoyl-CoA hydratase: S70_09360; 3-hydroxyacyl-CoA dehydrogenase / enoyl-CoA hydratase / 3-hydroxybutyryl-CoA epimerase: fadJ; 3-hydroxyacyl-CoA dehydrogenase / enoyl-CoA hydratase / 3-hydroxybutyryl-CoA epimerase / enoyl-CoA isomerase: fadB.
* Globoside <=> alpha-D-Galactosyl-(1->4)-beta-D-galactosyl-(1->4)-beta-D-glucosyl-(1<->1)-ceramide. alpha-D-Galactosyl-(1->4)-beta-D-galactosyl-(1->4)-beta-D-glucosyl-(1<->1)-ceramide + N-Acetyl-D-galactosamine <=> Globoside + H2O (R04184, EC 3.2.1.52). Catalysed by hexosaminidase: S70_05380, S70_16625.
* (2S,3S)-3-Hydroxy-2-methylbutanoyl-CoA <=> 2-Methylacetoacetyl-CoA. (2S,3S)-3-Hydroxy-2-methylbutanoyl-CoA + NAD+ <=> 2-Methylacetoacetyl-CoA + NADH + H+ (R04203, EC 1.1.1.35). Catalysed by 3-hydroxyacyl-CoA dehydrogenase / enoyl-CoA hydratase / 3-hydroxybutyryl-CoA epimerase: fadJ; 3-hydroxyacyl-CoA dehydrogenase / enoyl-CoA hydratase / 3-hydroxybutyryl-CoA epimerase / enoyl-CoA isomerase: fadB.
* (2S,3S)-3-Hydroxy-2-methylbutanoyl-CoA <=> 2-Methylbut-2-enoyl-CoA. (2S,3S)-3-Hydroxy-2-methylbutanoyl-CoA <=> 2-Methylbut-2-enoyl-CoA + H2O (R04204, EC 4.2.1.17). Catalysed by enoyl-CoA hydratase: S70_09360; 3-hydroxyacyl-CoA dehydrogenase / enoyl-CoA hydratase / 3-hydroxybutyryl-CoA epimerase: fadJ; 3-hydroxyacyl-CoA dehydrogenase / enoyl-CoA hydratase / 3-hydroxybutyryl-CoA epimerase / enoyl-CoA isomerase: fadB.
* N-Acetyl-D-galactosaminyl-(N-acetylneuraminyl)-D-galactosyl-D-glucosylceramide <=> GM3. N-Acetyl-D-galactosaminyl-(N-acetylneuraminyl)-D-galactosyl-D-glucosylceramide + H2O <=> GM3 + N-Acetyl-D-galactosamine (R04586, EC 3.2.1.52). Catalysed by hexosaminidase: S70_05380, S70_16625.
* Phenylpropanoate <=> cis-3-(Carboxy-ethyl)-3,5-cyclo-hexadiene-1,2-diol. Phenylpropanoate + Oxygen + NADH + H+ <=> cis-3-(Carboxy-ethyl)-3,5-cyclo-hexadiene-1,2-diol + NAD+ (R06782, EC 1.14.12.19). Catalysed by 3-phenylpropionate/trans-cinnamate dioxygenase ferredoxin reductase component: S70_19015.
* L-Selenocysteine <=> L-Selenocystathionine. O-Phosphorylhomoserine + L-Selenocysteine <=> L-Selenocystathionine + Orthophosphate (R04944, EC 2.5.1.48). Catalysed by cystathionine gamma-synthase: S70_11205.
* L-Selenocystathionine <=> Selenohomocysteine. L-Selenocystathionine + H2O <=> Selenohomocysteine + Ammonia + Pyruvate (R04941, EC 4.4.1.13). Catalysed by cysteine-S-conjugate beta-lyase: S70_07045.
* Selenohomocysteine <=> L-Selenomethionine. Selenohomocysteine + 5-Methyltetrahydropteroyltri-L-glutamate <=> L-Selenomethionine + Tetrahydropteroyltri-L-glutamate (R09365, EC 2.1.1.13, 2.1.1.14). Catalysed by 5-methyltetrahydrofolate--homocysteine methyltransferase: metH; 5-methyltetrahydropteroyltriglutamate--homocysteine methyltransferase: S70_07815.
* L-Selenomethionine <=> Methaneselenol. L-Selenomethionine + H2O <=> Methaneselenol + Ammonia + 2-Oxobutanoate (R04770, EC 4.4.1.11). Catalysed by methionine-gamma-lyase: S70_05720.
* L-Selenomethionine <=> Selenomethionyl-tRNA(Met). ATP + L-Selenomethionine + tRNA(Met) <=> AMP + Diphosphate + Selenomethionyl-tRNA(Met) (R04773, EC 6.1.1.10). Catalysed by methionyl-tRNA synthetase: metG (S70_16195).
* L-Selenocysteine <=> L-Selenocystathionine. O-Succinyl-L-homoserine + L-Selenocysteine <=> L-Selenocystathionine + Succinate (R04946, EC 2.5.1.48). Catalysed by cystathionine gamma-synthase: S70_11205.
* GA2 <=> Lactosylceramide. GA2 + H2O <=> Lactosylceramide + N-Acetyl-D-galactosamine (R03492, EC 3.2.1.52). Catalysed by hexosaminidase: S70_05380, S70_16625.
* 2',3'-Cyclic GMP <=> Guanosine 3'-phosphate. 2',3'-Cyclic GMP + H2O <=> Guanosine 3'-phosphate (R05135, EC 3.1.4.16). Catalysed by 2',3'-cyclic-nucleotide 2'-phosphodiesterase / 3'-nucleotidase: cpdB.
* Guanosine 3'-phosphate <=> Guanosine. Guanosine 3'-phosphate + H2O <=> Guanosine + Orthophosphate (R02148, EC 3.1.3.6). Catalysed by 2',3'-cyclic-nucleotide 2'-phosphodiesterase / 3'-nucleotidase: cpdB; 5'/3'-nucleotidase: surE.
* trans-3-Chloroallyl aldehyde <=> trans-3-Chloro-2-propene-1-ol. trans-3-Chloro-2-propene-1-ol + NAD+ <=> trans-3-Chloroallyl aldehyde + NADH + H+ (R05233, EC 1.1.1.1). Catalysed by S-(hydroxymethyl)glutathione dehydrogenase / alcohol dehydrogenase: S70_20825; acetaldehyde dehydrogenase / alcohol dehydrogenase: S70_00650.
* cis-3-Chloroallyl aldehyde <=> cis-3-Chloro-2-propene-1-ol. cis-3-Chloro-2-propene-1-ol + NAD+ <=> cis-3-Chloroallyl aldehyde + NADH + H+ (R05234, EC 1.1.1.1). Catalysed by S-(hydroxymethyl)glutathione dehydrogenase / alcohol dehydrogenase: S70_20825; acetaldehyde dehydrogenase / alcohol dehydrogenase: S70_00650.
* D-Arabitol <=> D-Xylulose. D-Arabitol + NAD+ <=> D-Xylulose + NADH + H+ (R05604, EC 1.1.1.11). Catalysed by D-arabinitol 4-dehydrogenase: S70_13285.
* Reduced riboflavin <=> Riboflavin. Reduced riboflavin + NADP+ <=> Riboflavin + NADPH + H+ (R05707, EC 1.5.1.41). Catalysed by NAD(P)H-flavin reductase: fre.
* L-Allothreonine <=> Glycine. L-Allothreonine <=> Glycine + Acetaldehyde (R06171, EC 4.1.2.48). Catalysed by threonine aldolase: S70_21000.
* (R,R)-Tartaric acid <=> 2-Hydroxy-3-oxosuccinate. (R,R)-Tartaric acid + NAD+ <=> 2-Hydroxy-3-oxosuccinate + NADH + H+ (R06180, EC 1.1.1.93). Catalysed by tartrate dehydrogenase/decarboxylase / D-malate dehydrogenase: S70_07455.
* 1-(1-Alkenyl)-sn-glycero-3-phosphoethanolamine <=> O-1-Alk-1-enyl-2-acyl-sn-glycero-3-phosphoethanolamine. O-1-Alk-1-enyl-2-acyl-sn-glycero-3-phosphoethanolamine + H2O <=> 1-(1-Alkenyl)-sn-glycero-3-phosphoethanolamine + Carboxylate (R07379, EC 3.1.1.4). Catalysed by phospholipase A1/A2: S70_11815.
* (R)-Lipoate <=> Lipoyl-AMP. ATP + (R)-Lipoate <=> Diphosphate + Lipoyl-AMP (R07770, EC 6.3.1.20). Catalysed by lipoate---protein ligase: lplA.
* N-Acetyl-D-galactosamine <=> N-Acetyl-D-galactosamine 6-phosphate. N-Acetyl-D-galactosamine + Protein N(pi)-phospho-L-histidine <=> N-Acetyl-D-galactosamine 6-phosphate + Protein histidine (R08366, EC 2.7.1.-). Catalysed by N-acetylgalactosamine PTS system EIIA component: S70_08800; N-acetylgalactosamine PTS system EIIB component: S70_08820; N-acetylgalactosamine PTS system EIIC component: S70_08815; N-acetylgalactosamine PTS system EIID component: S70_08810.
* N-Acetyl-D-galactosamine 6-phosphate <=> D-Galactosamine 6-phosphate. N-Acetyl-D-galactosamine 6-phosphate + H2O <=> D-Galactosamine 6-phosphate + Acetate (R05168, EC 3.5.1.-). Catalysed by N-acetylgalactosamine-6-phosphate deacetylase: S70_08790.
* D-Galactosamine <=> D-Galactosamine 6-phosphate. D-Galactosamine + Protein N(pi)-phospho-L-histidine <=> D-Galactosamine 6-phosphate + Protein histidine (R08367, EC 2.7.1.-). Catalysed by N-acetylgalactosamine PTS system EIIA component: S70_08800.
* FADH2 <=> FAD. FADH2 + NAD+ <=> FAD + NADH + H+ (R09748, EC 1.5.1.36). Catalysed by flavin reductase (NADH): S70_06525.
* Reduced riboflavin <=> Riboflavin. Reduced riboflavin + NAD+ <=> Riboflavin + NADH + H+ (R09750, EC 1.5.1.36, 1.5.1.41). Catalysed by flavin reductase (NADH): S70_06525; NAD(P)H-flavin reductase: fre.
* 1D-chiro-Inositol <=> 1-Keto-D-chiro-inositol. 1D-chiro-Inositol + NAD+ <=> 1-Keto-D-chiro-inositol + NADH + H+ (R09951, EC 1.1.1.369). Catalysed by myo-inositol 2-dehydrogenase / D-chiro-inositol 1-dehydrogenase: S70_04170.
* L-Allothreonine <=> L-2-Amino-3-oxobutanoic acid. L-Allothreonine + NADP+ <=> L-2-Amino-3-oxobutanoic acid + NADPH + H+ (R10851, EC 1.1.1.381). Catalysed by 3-hydroxy acid dehydrogenase / malonic semialdehyde reductase: S70_00285.
* (S)-2-Aminobutanoate <=> 2-Oxobutanoate. (S)-2-Aminobutanoate + 2-Oxoglutarate <=> 2-Oxobutanoate + L-Glutamate (R10991, EC 2.6.1.42). Catalysed by branched-chain amino acid aminotransferase: S70_11590.
* (S)-2-Aminobutanoate <=> gamma-L-Glutamyl-L-2-aminobutyrate. ATP + L-Glutamate + (S)-2-Aminobutanoate <=> ADP + Orthophosphate + gamma-L-Glutamyl-L-2-aminobutyrate (R10993, EC 6.3.2.2). Catalysed by glutamate---cysteine ligase: S70_05845.
* gamma-L-Glutamyl-L-2-aminobutyrate <=> Ophthalmate. ATP + gamma-L-Glutamyl-L-2-aminobutyrate + Glycine <=> ADP + Orthophosphate + Ophthalmate (R10994, EC 6.3.2.3). Catalysed by glutathione synthase: S70_06040.
* (R)-Lipoate <=> Enzyme N6-(lipoyl)lysine. ATP + (R)-Lipoate + [Lipoyl-carrier protein]-L-lysine <=> Protein N6-(lipoyl)lysine + AMP + Diphosphate (R11143, EC 6.3.1.20). Catalysed by lipoate---protein ligase: lplA.
* H. pylori KDO2-lipid IVA <=> Stearoyl-KDO2-lipid IVA. Octadecanoyl-[acyl-carrier protein] + H. pylori KDO2-lipid IVA <=> Stearoyl-KDO2-lipid IVA + Acyl-carrier protein (R12193, EC 2.3.1.-). Catalysed by Kdo2-lipid IVA lauroyltransferase/acyltransferase: S70_17750.
* Acyl-[acyl-carrier protein] <=> Acyl phosphate. Acyl-[acyl-carrier protein] + Orthophosphate <=> Acyl phosphate + Acyl-carrier protein (R12240, EC 2.3.1.274). Catalysed by phosphate acyltransferase: S70_01680.
* (R)-Lipoate <=> Lipoylprotein. ATP + (R)-Lipoate + Glycine cleavage system H <=> Lipoylprotein + AMP + Diphosphate (R12433, EC 6.3.1.20). Catalysed by lipoate---protein ligase: lplA.
* Dihydrolipoate <=> Dihydrolipoyl-AMP. ATP + Dihydrolipoate <=> Dihydrolipoyl-AMP + Diphosphate (R12434). Catalysed by lipoate---protein ligase: lplA.
* Acyl-[acyl-carrier protein] + Malonyl-[acyl-carrier protein] <=> 3-Oxoacyl-[acyl-carrier protein] + CO2 + Acyl-carrier protein (R02768, EC 2.3.1.179, 2.3.1.41). Catalysed by 3-oxoacyl-[acyl-carrier-protein] synthase I: S70_02595; 3-oxoacyl-[acyl-carrier-protein] synthase II: S70_01650.

[Other genes on the map]
* S70_15790: hypothetical protein [K00424; EC 7.1.1.7]
* S70_10285: ATP synthase F0F1 subunit A [K02108]
* S70_10295: F0F1 ATP synthase subunit B [K02109]
* S70_10290: F0F1 ATP synthase subunit C [K02110]
* S70_10305: F0F1 ATP synthase subunit alpha [K02111; EC 7.1.2.2, 7.2.2.1]
* S70_10315: F0F1 ATP synthase subunit beta [K02112; EC 7.1.2.2, 7.2.2.1]
* S70_10300: F0F1 ATP synthase subunit delta [K02113]
* S70_10320: membrane-bound ATP synthase, F1 sector subunit epsilon [K02114]
* S70_10310: F0F1 ATP synthase subunit gamma [K02115]
* S70_06815: cytochrome O ubiquinol oxidase subunit III [K02299]
* S70_06820: cytochrome O ubiquinol oxidase protein [K02300]
* nagB (S70_15550): glucosamine-6-phosphate deaminase [K02564; EC 3.5.99.6]
* S70_10840: ADP-heptose [K02841; EC 2.4.99.23]
* S70_10850: ADP-heptose:LPS heptosyltransferase II [K02843; EC 2.4.99.24]
* S70_10775: glucosyltransferase I [K02844; EC 2.4.1.-]
* S70_10790: O-antigen ligase RfaL [K02847; EC 2.4.99.26]
* S70_10780: lipopolysaccharide core heptose(I) kinase RfaP [K02848; EC 2.7.1.235]
* S70_10770: lipopolysaccharide core biosynthesis protein [K02849; EC 2.4.99.25]
* S70_10670: lipopolysaccharide core biosynthesis protein [K02850; EC 2.7.1.-]
* S70_10785: lipopolysaccharide 1,3-galactosyltransferase [K03275; EC 2.4.1.-]
* S70_10800: lipopolysaccharide 1,2-N-acetylglucosaminetransferase [K03280; EC 2.4.1.56]
* S70_03895: peptidoglycan synthase FtsI [K03587; EC 3.4.16.4]
* mtgA (S70_14190): monofunctional biosynthetic peptidoglycan transglycosylase [K03814; EC 2.4.99.28]
* S70_01560: respiratory NADH dehydrogenase 2, cupric reductase [K03885; EC 1.6.5.9]
* S70_05070: bifunctional penicillin-binding protein 1b: glycosyl transferase/transpeptidase [K05365; EC 2.4.99.28, 3.4.16.4]
* mrcA (S70_10055): penicillin-binding protein 1a [K05366; EC 2.4.99.28, 3.4.16.4]
* S70_02960: transglycosylase [K05367; EC 2.4.99.28]
* S70_15350: penicillin-binding protein 2 [K05515; EC 3.4.16.4]
* S70_15335: D-alanyl-D-alanine carboxypeptidase fraction A [K07258; EC 3.4.16.4]
* S70_16355: D-alanyl-D-alanine carboxypeptidase [K07258; EC 3.4.16.4]
* S70_12120: D-alanyl-D-alanine carboxypeptidase/endopeptidase [K07259; EC 3.4.16.4, 3.4.21.-]
* S70_12260: lipid carrier protein [K24843]
* S70_20420: hypothetical protein [K29029; EC 5.3.2.2]

This pathway is Metabolic pathways - Providencia stuartii MRSN 2154.
KEGG pathway psi01100

[Modules complete in this genome]
* Lysine biosynthesis, DAP dehydrogenase pathway, aspartate => lysine (M00526)
* Valine/isoleucine biosynthesis, pyruvate => valine / 2-oxobutanoate => isoleucine (M00019)
* Serine biosynthesis, glycerate-3P => serine (M00020)
* Cysteine biosynthesis, serine => cysteine (M00021)
* Shikimate pathway, phosphoenolpyruvate + erythrose-4P => chorismate (M00022)
* Tryptophan biosynthesis, chorismate => tryptophan (M00023)
* Phenylalanine biosynthesis, chorismate => phenylpyruvate => phenylalanine (M00024)
* Tyrosine biosynthesis, chorismate => HPP => tyrosine (M00025)
* Riboflavin biosynthesis, plants and bacteria, GTP => riboflavin/FMN/FAD (M00125)
* Tetrahydrofolate biosynthesis, GTP => THF (M00126)
* Fumarate reductase, prokaryotes (M00150)
* C10-C20 isoprenoid biosynthesis, bacteria (M00364)
* Histidine biosynthesis, PRPP => histidine (M00026)
* Ornithine biosynthesis, glutamate => ornithine (M00028)
* Thiamine biosynthesis, prokaryotes, AIR (+ DXP/tyrosine) => TMP/TPP (M00127)
* De novo purine biosynthesis, PRPP + glutamine => IMP (M00048)
* Adenine ribonucleotide biosynthesis, IMP => ADP,ATP (M00049)
* Guanine ribonucleotide biosynthesis, IMP => GDP,GTP (M00050)
* De novo pyrimidine biosynthesis, glutamine (+ PRPP) => UMP (M00051)
* Pyrimidine ribonucleotide biosynthesis, UMP => UDP/UTP,CDP/CTP (M00052)
* Deoxyribonucleotide biosynthesis, ADP/GDP/CDP/UDP => dATP/dGTP/dCTP/dUTP (M00053)
* beta-Oxidation, acyl-CoA synthesis (M00086)
* KDO2-lipid A biosynthesis, Raetz pathway, LpxL-LpxM type (M00060)
* CMP-KDO biosynthesis, ribulose-5P => CMP-KDO (M00063)
* ADP-LDmanHep biosynthesis, sedoheptulose-7P => ADP-LDmanHep (M00064)
* Cytochrome bd ubiquinol oxidase (M00153)
* Histidine degradation, histidine => N-formiminoglutamate => glutamate (M00045)
* NADH:quinone oxidoreductase, prokaryotes (M00144)
* Succinate dehydrogenase, prokaryotes (M00149)
* Citrate cycle, first carbon oxidation, oxaloacetate => 2-oxoglutarate (M00010)
* Citrate cycle, second carbon oxidation, 2-oxoglutarate => oxaloacetate (M00011)
* Glyoxylate cycle (M00012)
* Glycolysis, core module involving three-carbon compounds (M00002)
* Gluconeogenesis, oxaloacetate => fructose-6P (M00003)
* Pentose phosphate pathway (Pentose phosphate cycle) (M00004)
* PRPP biosynthesis, ribose-5P => PRPP (M00005)
* Pentose phosphate pathway, oxidative phase, glucose-6P => ribulose-5P (M00006)
* Glycolysis (Embden-Meyerhof pathway), glucose => pyruvate (M00001)
* NAD biosynthesis, aspartate => quinolinate => NAD (M00115)
* Menaquinone biosynthesis, chorismate (+ polyprenyl-PP) => menaquinol (M00116)
* Ubiquinone biosynthesis, prokaryotes, chorismate (+ polyprenyl-PP) => ubiquinol (M00117)
* Glutathione biosynthesis, glutamate => glutathione (M00118)
* Pantothenate biosynthesis, valine/L-aspartate => pantothenate (M00119)
* Pentose phosphate pathway, non-oxidative phase, fructose-6P => ribose-5P (M00007)
* Entner-Doudoroff pathway, glucose-6P => glyceraldehyde-3P + pyruvate (M00008)
* Citrate cycle (TCA cycle, Krebs cycle) (M00009)
* Proline biosynthesis, glutamate => proline (M00015)
* Lysine biosynthesis, succinyl-DAP pathway, aspartate => lysine (M00016)
* Methionine biosynthesis, aspartate => homoserine => methionine (M00017)
* Threonine biosynthesis, aspartate => homoserine => threonine (M00018)
* Coenzyme A biosynthesis, pantothenate => CoA (M00120)
* Heme biosynthesis, plants and bacteria, glutamate => heme (M00121)
* Biotin biosynthesis, pimeloyl-ACP/CoA => biotin (M00123)
* Pyridoxal phosphate biosynthesis, erythrose-4P => pyridoxal-P (M00124)
* C5 isoprenoid biosynthesis, non-mevalonate pathway (M00096)
* Assimilatory sulfate reduction, sulfate => H2S (M00176)
* Homoprotocatechuate degradation, homoprotocatechuate => 2-oxohept-3-enedioate (M00533)
* UDP-Glc biosynthesis, Glc => UDP-Glc (M00549)
* Betaine biosynthesis, choline => betaine (M00555)
* Glycine cleavage system (M00621)
* Galactose degradation, Leloir pathway, galactose => alpha-D-glucose-1P (M00632)
* Und-P-alpha-L-Ara4N biosynthesis, UDP-Glc => UDP-L-Ara4FN => Und-P-alpha-L-Ara4N (M00761)
* Cytochrome o ubiquinol oxidase (M00417)
* UDP-Gal biosynthesis, Gal => UDP-Gal (M00554)
* Isoleucine biosynthesis, threonine => 2-oxobutanoate => isoleucine (M00570)
* Pimeloyl-ACP biosynthesis, BioC-BioH pathway, malonyl-ACP => pimeloyl-ACP (M00572)
* F-type ATPase, prokaryotes and chloroplasts (M00157)
* Phosphate acetyltransferase-acetate kinase pathway, acetyl-CoA => acetate (M00579)
* Leucine biosynthesis, 2-oxoisovalerate => 2-oxoisocaproate (M00432)
* Fatty acid biosynthesis, initiation (M00082)
* Fatty acid biosynthesis, elongation (M00083)
* CAM (Crassulacean acid metabolism), dark (M00168)
* Pyruvate oxidation, pyruvate => acetyl-CoA (M00307)
* beta-Oxidation (M00087)
* Phosphatidylethanolamine (PE) biosynthesis, PA => PS => PE (M00093)
* Arginine biosynthesis, ornithine => arginine (M00844)
* Siroheme biosynthesis, glutamyl-tRNA => siroheme (M00846)
* Glycogen biosynthesis, glucose-1P => glycogen/starch (M00854)
* Lipoic acid biosynthesis, plants and bacteria, octanoyl-ACP => dihydrolipoyl-E2/H (M00881)
* Molybdenum cofactor biosynthesis, GTP => molybdenum cofactor (M00880)
* Phenylacetate degradation, phenylaxetate => acetyl-CoA/succinyl-CoA (M00878)
* Pyrimidine deoxyribonucleotide biosynthesis, UDP => dTTP (M00938)
* Proline degradation, proline => glutamate (M00970)
* UDP-GlcNAc biosynthesis, prokaryotes, Fru-6P => UDP-GlcNAc (M00909)
* Thiamine salvage pathway, HMP/HET => TMP (M00899)
* Ubiquinone biosynthesis, O2-independent, prokaryotes, chorismate (+ polyprenyl-PP) => ubiquinol (M00989)
* UDP-MurNAc biosynthesis, Fru-6P => UDP-MurNAc (M00995)
* GDP-L-Fuc biosynthesis, GDP-Man => GDP-L-Fuc (M01016)
* PreQ1 biosynthesis, GTP => 7-Aminomethyl-7-deazaguanine (M00988)
* UDP-GlcA/GalA biosynthesis, UDP-Glc => UDP-GlcA => UDP-GalA (M00999)
* UDP-ManNAcA biosynthesis, UDP-GlcNAc => UDP-ManNAcA (M01014)
* dTDP-D-Fuc4NAc biosynthesis, Glc-1P => dTDP-D-Fuc4NAc (M01025)
* Methylcitrate cycle (M00982)
* GDP-Man biosynthesis, Fru-6P => GDP-Man (M01000)
